Plant polysaccharide degradation in Lactobacillus coleohominis 101-4-CHN
Subsystem of AGORA 1.03 Lactobacillus coleohominis 101-4-CHN, a genome-scale metabolic model of Lactobacillus coleohominis 101-4-CHN. It holds 5 reactions and 2 genes.

1. Alpha-galactosidase (EC 3.2.1.22)
   H2O + mannotriose (beta-1,4) ⇌ D-Galactose + Melibiose  (cytosol)
   Genes: g.2455.peg.75

2. a-galactosidase (stachyose)
   H2O + Stachyose ⇌ D-Galactose + Raffinose  (cytosol)
   Genes: g.2455.peg.75

3. Raffinose galactohydrolase, EC 3.2.1, 3.2.1.22
   H2O + Raffinose → D-Galactose + Sucrose  (cytosol)
   Genes: g.2455.peg.75

4. raffinose hydrolyzing enzyme, EC 3.2.1.26
   H2O + Raffinose → D-Fructose + Melibiose  (cytosol)
   Genes: g.2455.peg.1361

5. a-galactosidase (melibiose), EC 3.2.1.22
   H2O + Melibiose → D-Galactose + D-glucose  (cytosol)
   Genes: g.2455.peg.75

Genes: g.2455.peg.75, g.2455.peg.1361